364410.3 (emmamglass/ProbioticsAndWomensHealth): Citrate cycle (TCA cycle)
Organism: Granulibacter bethesdensis
13 reactions and 16 genes.
The model file names no subsystems; reactions are grouped by the subsystem or pathway that their identifiers have in BiGG, VMH, KEGG or MetaCyc, so a group may be only a fragment of its pathway.
Identifiers like gbe:GbCGDNIH1_2069 are KEGG genes, often of other species, which seem to stand in for this genome's matching genes.

reaction | equation | compartment | EC | gene rule | PMID
rxn28991_c: Succinate Thiokinase | Succinate + ATP + CoA <-> Succinyl-CoA + ADP + Phosphate | cytosol | 6.2.1.5 | gbe:GbCGDNIH1_2069 or gbe:GbCGDNIH1_2070 | -
rxn31235_c: 2-oxoacid dehydrogenase family protein | Succinyl-CoA + Dihydrolipoamide-E <-> S-Succinyldihydrolipoamide-E + CoA | cytosol | 2.3.1.61 | gbs:GbCGDNIH4_2067 | -
rxn31243_c: 2-oxoglutarate dehydrogenase E1 component, putative / oxoglutarate decarboxylase, putative / alpha-ketoglutaric dehydrogenase, putative | 3-Carboxy-1-hydroxypropyl-ThPP + Enzyme N6-(lipoyl)lysine <-> TPP + S-Succinyldihydrolipoamide-E | cytosol | 1.2.4.2 | gbs:GbCGDNIH4_2068 | -
rxn31217_c: 2-Oxoglutarate Dehydrogenase E1 Component, Putative / Oxoglutarate Decarboxylase, Putative / Alpha-Ketoglutaric Dehydrogenase, Putative | 2-Oxoglutarate + TPP + H+ -> 3-Carboxy-1-hydroxypropyl-ThPP + CO2 | cytosol | 1.2.4.2 | gbs:GbCGDNIH4_2068 | -
rxn33856_c: Fumarate Hydratase | L-Malate <-> Fumarate + H2O | cytosol | 4.2.1.2 | gbc:GbCGDNIH3_1807 or rpj:N234_35890 or gbs:GbCGDNIH4_1041 | -
rxn30643_c: Complex_II | Succinate + Q <-> QH2 + Fumarate | cytosol | 1.3.5.1 | gbe:GbCGDNIH1_2080 or gbe:GbCGDNIH1_2077 or gbc:GbCGDNIH3_2078 or gbe:GbCGDNIH1_2079 | -
rxn34245_c: Malate Dehydrogenase (Nad) | NAD + L-Malate <-> NADH + Oxaloacetate + H+ | cytosol | 1.1.1.299, 1.1.1.37 | gbe:GbCGDNIH1_2071 | -
rxn34204_c: Citrate Synthase | H2O + Acetyl-CoA + Oxaloacetate -> CoA + H+ + Citrate | cytosol | 2.3.3.1, 2.3.3.16, 2.3.3.3 | gbh:GbCGDNIH2_0896 | -
rxn33231_c: Aconitate Hydratase | Citrate <-> H2O + cis-Aconitate | cytosol | 4.2.1.3, 4.2.1.4 | gbh:GbCGDNIH2_0404 | -
rxn34304_c: Aconitate Hydratase, Cytoplasmic, Putative / Citrate Hydro-Lyase/Aconitase, Putative | cis-Aconitate + H2O <-> Isocitrate | cytosol | 4.2.1.3 | gbh:GbCGDNIH2_0404 | -
rxn30141_c: Isocitrate dehydrogenase (NAD+) | Isocitrate + NAD -> NADH + CO2 + 2-Oxoglutarate | cytosol | 1.1.1.286, 1.1.1.41 | gbc:GbCGDNIH3_2050 | -
rxn32171_c: Isocitrate:Nadp+ Oxidoreductase | NADP + Isocitrate <-> NADPH + H+ + Oxalosuccinate | cytosol | 1.1.1.42 | gbe:GbCGDNIH1_1366 | -
rxn25051_c: IDH (ambiguous) | Oxalosuccinate + H+ -> CO2 + 2-Oxoglutarate | cytosol | 1.1.1.42, 4.1.1.- | gbe:GbCGDNIH1_1366 | -